AGORA 1.03 Brevibacillus agri 5-2: genome-scale metabolic model of Brevibacillus agri 5-2
AGORA reconstructs the metabolism of human gut microbes semi-automatically (Magnusdottir et al. 2017, PMID 27893703).

The model has 1621 reactions, 1338 metabolites and 1206 genes. Metabolites by compartment: cytosol 1171, extracellular space 167.

Subsystems (reactions, genes):
- Transport, extracellular: 204, 246
- Glycerophospholipid metabolism: 180, 43
- Exchange/demand reaction: 178, 103
- Fatty acid synthesis: 155, 33
- Nucleotide interconversion: 67, 50
- Cell wall biosynthesis: 65, 37
- Valine, leucine, and isoleucine metabolism: 42, 42
- Arginine and proline metabolism: 39, 54
- Glycolysis/gluconeogenesis: 33, 62
- Vitamin B12 metabolism: 32, 24
- Methionine and cysteine metabolism: 29, 31
- Glycine, serine, alanine, and threonine metabolism: 27, 44
- Folate metabolism: 26, 24
- Pyrimidine synthesis: 24, 19
- Pentose phosphate pathway: 23, 24
- Citric acid cycle: 22, 21
- Pyrimidine catabolism: 22, 29
- Peptide metabolism: 18, 7
- NAD metabolism: 18, 23
- Phenylalanine metabolism: 17, 17
- Histidine metabolism: 17, 34
- Ubiquinone and other terpenoid-quinone biosynthesis: 16, 9
- Aminosugar metabolism: 16, 23
- Reactions with no subsystem: 16, 30
- Tryptophan metabolism: 15, 21
- Pyruvate metabolism: 14, 30
- Terpenoid backbone biosynthesis: 14, 10
- Fructose and mannose metabolism: 14, 19
- Vitamin B2 metabolism: 13, 18
- CoA synthesis: 12, 13
- Glutamate metabolism: 12, 18
- Alanine and aspartate metabolism: 12, 35
- Glyoxylate and dicarboxylate metabolism: 12, 33
- Propanoate metabolism: 11, 21
- Purine synthesis: 11, 13
- Thiamine metabolism: 11, 18
- Purine catabolism: 10, 16
- Butanoate metabolism: 10, 23
- Heme synthesis: 10, 10
- Inositol phosphate metabolism: 9, 10
- Lysine metabolism: 9, 12
- Vitamin B6 metabolism: 8, 7
- Pentose and glucuronate interconversions: 8, 13
- Fatty acid oxidation: 8, 30
- Urea cycle: 8, 13
- Starch and sucrose metabolism: 7, 7
- Tyrosine metabolism: 6, 29
- Biotin metabolism: 6, 16
- Sulfur metabolism: 6, 18
- Unassigned: 6, 17
- Glutathione metabolism: 5, 11
- Ascorbate and aldarate metabolism: 4, 3
- beta-Alanine metabolism: 4, 16
- Nucleotide salvage pathway: 4, 4
- Oxidative phosphorylation: 4, 8
- Galactose metabolism: 4, 6
- Cholesterol metabolism: 4, 4
- Aminobenzoate degradation: 3, 5
- Tetrahydrobiopterin metabolism: 3, 8
- Nitrogen metabolism: 3, 3
- Miscellaneous: 3, 2
- Lipopolysaccharide biosynthesis: 3, 3
- ROS detoxification: 3, 10
- Benzoate degradation: 2, 2
- Vitamin A metabolism: 2, 10
- Others: 2, 3
- Nucleotide sugar metabolism: 2, 2
- tRNA Charging: 2, 2
- Biosynthesis of siderophore group nonribosomal peptides: 2, 3
- Squalene and cholesterol synthesis: 2, 2
- Naphthalene degradation: 2, 5
- Selenoamino acid metabolism: 2, 3
- Phosphonate and phosphinate metabolism: 1, 1
- Taurine and hypotaurine metabolism: 1, 2
- Methane metabolism: 1, 1
- Lipoate metabolism: 1, 4
- Carbon fixation in photosynthetic organisms: 1, 2
- Steroid metabolism: 1, 1
- CoA catabolism: 1, 1
- Bile acid synthesis: 1, 9

Biomass reaction biomass221: 0.0079397 10-Formyltetrahydrofolate + 0.0079397 2-Demethylmenaquinone 8 + 0.0079397 5-Methyltetrahydrofolate + 0.0079397 acyl carrier protein + 0.0018061 Peptidoglycan polymer (n subunits) + 0.0079397 Adenosylcobalamin + 0.0018061 Anteisoheptadecanoyllipoteichoic acid (n=24), linked, unsubstituted + 0.0018061 Anteisoheptadecanoyllipoteichoic acid (n=24), linked, N-acetyl-D-glucosamine + 0.0018061 Anteisoheptadecanoyllipoteichoic acid (n=24), linked, D-alanine substituted + 0.0018061 Anteisoheptadecanoyllipoteichoic acid (n=24), linked, glucose substituted + 0.26756 L-alanine + 0.0079397 S-Adenosyl-L-methionine + 0.1934 L-argininium(1+) + 0.14833 L-asparagine + 0.14833 L-aspartate(1-) + 41.2914 ATP + 0.0079397 calcium(2+) + 0.0079397 Chloride + 0.0085871 cardiolipin (tetraoctadecanoyl, n-C18:0) + 0.0085871 cardiolipin (14-methyl-hexadecanoyl, anteiso-C17) + 0.0085871 cardiolipin (15-methyl-hexadecanoyl, iso-C17) + 0.0079397 Coenzyme A + 0.0079397 Co2+ + 0.026124 CTP + 0.0079397 Cu2+ + 0.056954 L-cysteine + 0.01232 dATP + 0.014553 dCTP + 0.014553 dGTP + DNA replication + 0.01232 dTTP + 0.0079397 Flavin adenine dinucleotide oxidized + 0.0079397 Fe2+ + 0.0079397 Fe3+ + 0.26101 L-glutamine + 0.26101 L-glutamate(1-) + 0.40933 Glycine + 0.0018061 glycerol teichoic acid (n=45), linked, unsubstituted + 0.0018061 glycerol teichoic acid (n=45), linked, D-ala substituted + 0.0018061 glycerol teichoic acid (n=45), linked, glucose substituted + 0.0079397 Reduced glutathione + 0.042403 GTP + 41.257 proton + 0.081948 L-histidine + 0.0018061 Isoheptadecanoyllipoteichoic acid (n=24), linked, unsubstituted + 0.0018061 Isoheptadecanoyllipoteichoic acid (n=24), linked, N-acetyl-D-glucosamine + 0.0018061 Isoheptadecanoyllipoteichoic acid (n=24), linked, D-alanine substituted + 0.0018061 Isoheptadecanoyllipoteichoic acid (n=24), linked, glucose substituted + 0.27043 L-isoleucine + 0.0079397 potassium + 0.34746 L-leucine + 0.3237 L-lysinium(1+) + 0.1135 L-methionine + 0.0079397 magnesium + 0.0079397 Mn2+ + 0.0079397 Menaquinone 8 + 0.0079397 Nicotinamide adenine dinucleotide + 0.0079397 Nicotinamide adenine dinucleotide phosphate + 0.0085871 phosphatidylethanolamine (dioctadecanoyl, n-C18:0) + 0.0085871 Phosphatidylethanolamine (14-methyl-hexadecanoyl, anteiso-C17) + 0.0085871 Phosphatidylethanolamine (15-methyl-hexadecanoyl, iso-C17) + 0.0085871 Phosphatidylglycerol (dioctadecanoyl, n-C18:0) + 0.0085871 Phosphatidylglycerol (14-methyl-hexadecanoyl, anteiso-C17) + 0.0085871 Phosphatidylglycerol (15-methyl-hexadecanoyl, iso-C17) + 0.17619 L-phenylalanine + 0.0079397 Protoheme + 0.16103 L-proline + Protein biosynthesis + 0.0079397 Putrescine + 0.0079397 Pyridoxal 5-phosphate + 0.0079397 Ubiquinone-8 + 0.0079397 Riboflavin + RNA transcription + 0.21675 L-serine + 0.0079397 Siroheme + 0.0079397 sulfate + 0.0079397 Spermidine + 0.0018061 Stearoyllipoteichoic acid (n=24), linked, unsubstituted + 0.0018061 Stearoyllipoteichoic acid (n=24), linked, N-acetyl-D-glucosamine + 0.0018061 Stearoyllipoteichoic acid (n=24), linked, D-alanine substituted + 0.0018061 Stearoyllipoteichoic acid (n=24), linked, glucose substituted + 0.0018061 minor teichoic acid (acetylgalactosamine glucose phosphate, n=30) + 0.0079397 5,6,7,8-Tetrahydrofolate + 0.0079397 Thiamine diphosphate + 0.18684 L-threonine + 0.054496 L-tryptophan + 0.11104 L-tyrosine + 0.0018061 Undecaprenyl diphosphate + 0.028225 UTP + 0.30772 L-valine + 0.0079397 Zinc => 0.0072242 Peptidoglycan polymer (n-1 subunits) + 41.257 ADP + 0.0079397 apoprotein + Produced biomass + 0.0079397 Cobinamide + 0.0079397 5,6-Dimethylbenzimidazole + 45.354 Water + 41.2491 hydrogenphosphate + 0.18489 Diphosphate